817.86 (emmamglass/PATHGENN): Terpenoid backbone biosynthesis
Organism: Bacteroides fragilis
12 reactions and 11 genes.
The model file names no subsystems; reactions are grouped by the subsystem or pathway that their identifiers have in BiGG, VMH, KEGG or MetaCyc, so a group may be only a fragment of its pathway.
Gene identifiers with a prefix, such as bfg:BF638R_3515, appear to be sequence matches in KEGG and can belong to other species.

1. 1-Deoxy-D-xylulose-5-phosphate isomeroreductase (rxn19646_c), EC 1.1.1.267
   2-C-methyl-D-erythritol4-phosphate + NADP ⇌ NADPH + H+ + 1-deoxy-D-xylulose5-phosphate  (cytosol)
   Genes: bfg:BF638R_3515

2. Cdp-Me Kinase (rxn27525_c), EC 2.7.1.148
   4--cytidine5-diphospho-2-C-methyl-D-erythritol + ATP ⇌ 2-phospho-4--cytidine5-diphospho-2-C-methyl-D-erythritol + ADP + H+  (cytosol)
   Genes: bfs:BF9343_2529

3. 2-C-methyl-D-erythritol 2,4-cyclodiphosphate synthase (rxn28646_c), EC 4.6.1.12
   2-C-methyl-D-erythritol2-4-cyclodiphosphate + CMP → 2-phospho-4--cytidine5-diphospho-2-C-methyl-D-erythritol  (cytosol)
   Genes: bfr:BF4006

4. (E)-4-hydroxy-3-methylbut-2-en-1-yl-diphosphate:oxidized ferredoxin (rxn32619_c), EC 1.17.7.1
   2 H+ + 2-C-methyl-D-erythritol2-4-cyclodiphosphate + 2 Reducedferredoxin ⇌ H2O + 1-Hydroxy-2-methyl-2-butenyl 4-diphosphate + 2 Oxidizedferredoxin  (cytosol)
   Genes: bfs:BF9343_4056

5. (E)-4-hydroxy-3-methylbut-2-en-1-yl diphosphate reductase (rxn26481_c), EC 1.17.1.2
   1-Hydroxy-2-methyl-2-butenyl 4-diphosphate + NADH + H+ → DMAPP + H2O + NAD  (cytosol)
   Genes: bfr:BF3748 or sth:STH1670 or piv:NCTC13079_00754

6. Isopentenylpyrophosphate Isomerase (rxn19936_c), EC 5.3.3.2
   Isopentenyldiphosphate ⇌ DMAPP  (cytosol)
   Genes: dbr:Deba_2887

7. (2E,6E)-farnesyl diphosphate synthetase (rxn38135_c), EC 2.5.1.1
   Isopentenyldiphosphate + DMAPP → PPi + H+ + Geranyldiphosphate  (cytosol)
   Genes: bfs:BF9343_3440

8. (2E,6E)-farnesyl diphosphate synthase (rxn38104_c), EC 2.5.1.10
   Geranyldiphosphate + Isopentenyldiphosphate → PPi + H+ + Farnesyldiphosphate  (cytosol)
   Genes: bfs:BF9343_3440

9. (2E,6E)-Farnesyl-Diphosphate:Isopentenyl-Diphosphate Farnesyltranstransferase (Adding 5 Isopentenyl Units) (rxn09037_c), EC 2.5.1.90
   Farnesyldiphosphate + 5 Isopentenyldiphosphate → Farnesylfarnesylgeraniol + 5 PPi + 5 H+  (cytosol)
   Genes: bfr:BF0092

10. Trans,Trans-Farnesyl-Diphosphate:Isopentenyl-Diphosphate Farnesyltranstransferase (rxn38099_c), EC 2.5.1.29
   Isopentenyldiphosphate + Farnesyldiphosphate → Geranylgeranyl diphosphate + PPi + H+  (cytosol)
   Genes: bfs:BF9343_3440

11. (E)-4-hydroxy-3-methylbut-2-en-1-yl diphosphate reductase (rxn19956_c), EC 1.17.1.2
   NADPH + H+ + 1-Hydroxy-2-methyl-2-butenyl 4-diphosphate → Isopentenyldiphosphate + H2O + NADP  (cytosol)
   Genes: bfr:BF3748 or sth:STH1670 or piv:NCTC13079_00754

12. Di-Trans,Poly-Cis-Decaprenyl-Diphosphate:Isopentenyl-Diphosphate (rxn32376_c), EC 2.5.1.31
   trans,trans,cis-Geranylgeranyl diphosphate + 7 Isopentenyldiphosphate → 7 PPi + 7 H+ + Bactoprenyl diphosphate  (cytosol)
   Genes: bfr:BF0505

Genes: bfr:BF3748, sth:STH1670, piv:NCTC13079_00754, dbr:Deba_2887, bfg:BF638R_3515, bfs:BF9343_2529, bfr:BF0092, bfr:BF4006, bfs:BF9343_3440, bfs:BF9343_4056, bfr:BF0505